A KEGG organism pathway
Organism: Pseudomonas multiresinivorans (Prokaryotes > Bacteria > other Gammaproteobacteria > Pseudomonas)
Projected from a reference pathway through KEGG orthologs, so not all of it need apply to this organism.

Reaction sequence 1:
1) Acetyl-CoA + Oxaloacetate <=> Citrate. Citrate + CoA <=> Acetyl-CoA + H2O + Oxaloacetate (R00351, EC 2.3.3.1, 2.3.3.5). Catalysed by citrate synthase: gltA (G4G71_12205), G4G71_12860; 2-methylcitrate synthase: prpC (G4G71_28195).
2) Citrate => Isocitrate. Citrate <=> cis-Aconitate + H2O (R01325, EC 4.2.1.3). Catalysed by aconitate hydratase: acnA (G4G71_18830); aconitate hydratase 2 / 2-methylisocitrate dehydratase: acnB (G4G71_22495). Then: Isocitrate <=> cis-Aconitate + H2O (R01900, EC 4.2.1.3). Catalysed by aconitate hydratase: acnA; aconitate hydratase 2 / 2-methylisocitrate dehydratase: acnB. Alternatively: Citrate <=> Isocitrate (R01324, EC 4.2.1.3). Catalysed by aconitate hydratase: acnA; aconitate hydratase 2 / 2-methylisocitrate dehydratase: acnB.
3) Isocitrate => 2-Oxoglutarate. Isocitrate + NADP+ <=> Oxalosuccinate + NADPH + H+ (R01899, EC 1.1.1.42). Catalysed by isocitrate dehydrogenase: G4G71_14370, icd (G4G71_14375). Then: Oxalosuccinate <=> 2-Oxoglutarate + CO2 (R00268, EC 1.1.1.42). Catalysed by isocitrate dehydrogenase: G4G71_14370, icd. Alternatively: Isocitrate + NADP+ <=> 2-Oxoglutarate + CO2 + NADPH + H+ (R00267, EC 1.1.1.42). Catalysed by isocitrate dehydrogenase: G4G71_14370, icd.
4) 2-Oxoglutarate + Enzyme N6-(lipoyl)lysine => [Dihydrolipoyllysine-residue succinyltransferase] S-succinyldihydrolipoyllysine. 2-Oxoglutarate + Thiamin diphosphate <=> 3-Carboxy-1-hydroxypropyl-ThPP + CO2 (R00621, EC 1.2.4.2). Catalysed by 2-oxoglutarate dehydrogenase E1 component: G4G71_12230. Then: 3-Carboxy-1-hydroxypropyl-ThPP + Enzyme N6-(lipoyl)lysine <=> [Dihydrolipoyllysine-residue succinyltransferase] S-succinyldihydrolipoyllysine + Thiamin diphosphate (R03316, EC 1.2.4.2). Catalysed by 2-oxoglutarate dehydrogenase E1 component: G4G71_12230. Alternatively: 2-Oxoglutarate + Enzyme N6-(lipoyl)lysine <=> [Dihydrolipoyllysine-residue succinyltransferase] S-succinyldihydrolipoyllysine + CO2 (R01700, EC 1.2.4.2). Catalysed by 2-oxoglutarate dehydrogenase E1 component: G4G71_12230.
5) [Dihydrolipoyllysine-residue succinyltransferase] S-succinyldihydrolipoyllysine => Succinyl-CoA + Enzyme N6-(dihydrolipoyl)lysine. Succinyl-CoA + Enzyme N6-(dihydrolipoyl)lysine <=> CoA + [Dihydrolipoyllysine-residue succinyltransferase] S-succinyldihydrolipoyllysine (R02570, EC 2.3.1.61). Catalysed by 2-oxoglutarate dehydrogenase E2 component (dihydrolipoamide succinyltransferase): odhB (G4G71_12235).
6) Enzyme N6-(dihydrolipoyl)lysine => Enzyme N6-(lipoyl)lysine. Enzyme N6-(dihydrolipoyl)lysine + NAD+ <=> Enzyme N6-(lipoyl)lysine + NADH + H+ (R07618, EC 1.8.1.4). Catalysed by dihydrolipoyl dehydrogenase: lpdA (G4G71_11525), lpdA (G4G71_12240), lpdA (G4G71_15925).
7) Succinyl-CoA <=> Succinate. ATP + Succinate + CoA <=> ADP + Orthophosphate + Succinyl-CoA (R00405, EC 6.2.1.5). Catalysed by succinyl-CoA synthetase alpha subunit: sucD (G4G71_12250); succinyl-CoA synthetase beta subunit: sucC (G4G71_12245). Alternatively: Succinyl-CoA + Acetate <=> Acetyl-CoA + Succinate (R10343, EC 2.8.3.18). Catalysed by succinyl-CoA:acetate CoA-transferase: G4G71_02235.
8) Succinate <=> Fumarate. Quinone + Succinate <=> Hydroquinone + Fumarate (R02164, EC 1.3.5.1). Catalysed by succinate dehydrogenase flavoprotein subunit: G4G71_12220; succinate dehydrogenase iron-sulfur subunit: G4G71_12225; succinate dehydrogenase cytochrome b subunit: sdhC (G4G71_12210); succinate dehydrogenase membrane anchor subunit: sdhD (G4G71_12215).
9) Fumarate <=> (S)-Malate. (S)-Malate <=> Fumarate + H2O (R01082, EC 4.2.1.2). Catalysed by fumarate hydratase, class I: G4G71_08200; fumarate hydratase, class II: G4G71_24090, G4G71_27140.
10) (S)-Malate => Oxaloacetate. (S)-Malate + Quinone <=> Oxaloacetate + Hydroquinone (R00361, EC 1.1.5.4). Catalysed by malate dehydrogenase (quinone): mqo (G4G71_08355), mqo (G4G71_16975).

Reaction sequence 2:
1) Glycerone phosphate <=> D-Glyceraldehyde 3-phosphate. D-Glyceraldehyde 3-phosphate <=> Glycerone phosphate (R01015, EC 5.3.1.1). Catalysed by triosephosphate isomerase (TIM): G4G71_07335.
2) D-Glyceraldehyde 3-phosphate <=> 3-Phospho-D-glyceroyl phosphate. D-Glyceraldehyde 3-phosphate + Orthophosphate + NAD+ <=> 3-Phospho-D-glyceroyl phosphate + NADH + H+ (R01061, EC 1.2.1.12). Catalysed by glyceraldehyde 3-phosphate dehydrogenase (phosphorylating): G4G71_20225, gap (G4G71_23735).
3) 3-Phospho-D-glyceroyl phosphate <=> 3-Phospho-D-glycerate. ATP + 3-Phospho-D-glycerate <=> ADP + 3-Phospho-D-glyceroyl phosphate (R01512, EC 2.7.2.3). Catalysed by phosphoglycerate kinase: G4G71_05420.
4) 3-Phospho-D-glycerate <=> 2-Phospho-D-glycerate. 2-Phospho-D-glycerate <=> 3-Phospho-D-glycerate (R01518, EC 5.4.2.12). Catalysed by 2,3-bisphosphoglycerate-independent phosphoglycerate mutase: G4G71_05060.
5) 2-Phospho-D-glycerate <=> Phosphoenolpyruvate. 2-Phospho-D-glycerate <=> Phosphoenolpyruvate + H2O (R00658, EC 4.2.1.11). Catalysed by enolase 1/2/3: eno (G4G71_24595).
6) Phosphoenolpyruvate => Pyruvate. ATP + Pyruvate <=> ADP + Phosphoenolpyruvate (R00200, EC 2.7.1.40). Catalysed by pyruvate kinase: pyk (G4G71_08220), pyk (G4G71_23360).

Reaction sequence 3:
1) Oxaloacetate + Propanoyl-CoA <=> 2-Methylcitrate. 2-Methylcitrate + CoA <=> Propanoyl-CoA + Oxaloacetate + H2O (R00931, EC 2.3.3.5). Catalysed by 2-methylcitrate synthase: prpC.
2) 2-Methylcitrate => 2-Methyl-trans-aconitate. 2-Methylcitrate <=> 2-Methyl-trans-aconitate + H2O (R11263, EC 4.2.1.117). Catalysed by 2-methylcitrate dehydratase (2-methyl-trans-aconitate forming): acnD (G4G71_28200).
3) 2-Methyl-trans-aconitate <=> (Z)-But-2-ene-1,2,3-tricarboxylate (R11264, EC 5.3.3.-). Catalysed by 2-methylaconitate isomerase: prpF (G4G71_28205).
4) (Z)-But-2-ene-1,2,3-tricarboxylate <=> (2S,3R)-3-Hydroxybutane-1,2,3-tricarboxylate. (2S,3R)-3-Hydroxybutane-1,2,3-tricarboxylate <=> (Z)-But-2-ene-1,2,3-tricarboxylate + H2O (R04425, EC 4.2.1.99). Catalysed by aconitate hydratase 2 / 2-methylisocitrate dehydratase: acnB; aconitate hydratase A / 2-methylisocitrate dehydratase: acnA.
5) (2S,3R)-3-Hydroxybutane-1,2,3-tricarboxylate <=> Succinate. (2S,3R)-3-Hydroxybutane-1,2,3-tricarboxylate <=> Pyruvate + Succinate (R00409, EC 4.1.3.30). Catalysed by isocitrate/methylisocitrate lyase: G4G71_14325; methylisocitrate lyase: prpB (G4G71_28190).
6) Succinate <=> Fumarate. Reaction R02164 (G4G71_12220, G4G71_12225, sdhC, sdhD), as in step 8 of reaction sequence 1.
7) Fumarate <=> (S)-Malate. Reaction R01082 (G4G71_08200, G4G71_24090, G4G71_27140), as in step 9 of reaction sequence 1.
8) (S)-Malate => Oxaloacetate. Reaction R00361 (mqo), as in step 10 of reaction sequence 1.

Reaction sequence 4:
1) D-Fructose 6-phosphate + D-Glyceraldehyde 3-phosphate <=> D-Erythrose 4-phosphate + D-Xylulose 5-phosphate (R01067, EC 2.2.1.1). Catalysed by transketolase: tkt (G4G71_05410).
2) D-Erythrose 4-phosphate + D-Fructose 6-phosphate <=> Sedoheptulose 7-phosphate + D-Glyceraldehyde 3-phosphate. Sedoheptulose 7-phosphate + D-Glyceraldehyde 3-phosphate <=> D-Erythrose 4-phosphate + D-Fructose 6-phosphate (R08575, EC 2.2.1.2). Catalysed by transaldolase: tal (G4G71_19175).
3) Sedoheptulose 7-phosphate + D-Glyceraldehyde 3-phosphate <=> D-Ribose 5-phosphate + D-Xylulose 5-phosphate (R01641, EC 2.2.1.1). Catalysed by transketolase: tkt.
4) D-Xylulose 5-phosphate <=> D-Ribulose 5-phosphate. D-Ribulose 5-phosphate <=> D-Xylulose 5-phosphate (R01529, EC 5.1.3.1). Catalysed by ribulose-phosphate 3-epimerase: rpe (G4G71_29695).
5) D-Ribulose 5-phosphate <=> D-Ribose 5-phosphate. D-Ribose 5-phosphate <=> D-Ribulose 5-phosphate (R01056, EC 5.3.1.6). Catalysed by ribose 5-phosphate isomerase A: rpiA (G4G71_04590).

Reaction sequence 5:
1) beta-D-Glucose 6-phosphate => D-Glucono-1,5-lactone 6-phosphate. beta-D-Glucose 6-phosphate + NADP+ <=> D-Glucono-1,5-lactone 6-phosphate + NADPH + H+ (R02736, EC 1.1.1.363, 1.1.1.49). Catalysed by glucose-6-phosphate 1-dehydrogenase: G4G71_03410, zwf (G4G71_20960).
2) D-Glucono-1,5-lactone 6-phosphate => 6-Phospho-D-gluconate. D-Glucono-1,5-lactone 6-phosphate + H2O <=> 6-Phospho-D-gluconate (R02035, EC 3.1.1.31). Catalysed by 6-phosphogluconolactonase: pgl (G4G71_20955).
3) 6-Phospho-D-gluconate => 2-Dehydro-3-deoxy-6-phospho-D-gluconate. 6-Phospho-D-gluconate <=> 2-Dehydro-3-deoxy-6-phospho-D-gluconate + H2O (R02036, EC 4.2.1.12). Catalysed by phosphogluconate dehydratase: edd (G4G71_23730).
4) 2-Dehydro-3-deoxy-6-phospho-D-gluconate <=> D-Glyceraldehyde 3-phosphate + Pyruvate (R05605, EC 4.1.2.14). Catalysed by 2-dehydro-3-deoxyphosphogluconate aldolase / (4S)-4-hydroxy-2-oxoglutarate aldolase: G4G71_20815, G4G71_20950.

Reaction sequence 6:
1) Glycine + Lipoylprotein <=> [Protein]-S8-aminomethyldihydrolipoyllysine + CO2 (R03425, EC 1.4.4.2). Catalysed by glycine cleavage system P protein (glycine dehydrogenase): G4G71_00955.
2) [Protein]-S8-aminomethyldihydrolipoyllysine + Tetrahydrofolate <=> Dihydrolipoylprotein + 5,10-Methylenetetrahydrofolate + Ammonia (R04125, EC 2.1.2.10). Catalysed by glycine cleavage system T protein (aminomethyltransferase): gcvT (G4G71_00965).
3) Dihydrolipoylprotein => Lipoylprotein. Dihydrolipoylprotein + NAD+ <=> Lipoylprotein + NADH + H+ (R03815, EC 1.8.1.4). Catalysed by dihydrolipoyl dehydrogenase: lpdA.
4) From the substrate of step 2: Glycine + Tetrahydrofolate => Ammonia + 5,10-Methylenetetrahydrofolate. Glycine + Tetrahydrofolate + NAD+ <=> 5,10-Methylenetetrahydrofolate + Ammonia + CO2 + NADH + H+ (R01221, EC 1.4.1.27). Catalysed by glycine cleavage system P protein (glycine dehydrogenase): G4G71_00955; dihydrolipoyl dehydrogenase: lpdA; glycine cleavage system T protein (aminomethyltransferase): gcvT; glycine cleavage system H protein: gcvH (G4G71_00960), G4G71_06705.

Reaction sequence 7:
1) 3-Phospho-D-glycerate => 3-Phosphonooxypyruvate. 3-Phospho-D-glycerate + NAD+ <=> 3-Phosphonooxypyruvate + NADH + H+ (R01513, EC 1.1.1.95). Catalysed by D-3-phosphoglycerate dehydrogenase / 2-oxoglutarate reductase: serA (G4G71_04515).
2) 3-Phosphonooxypyruvate => O-Phospho-L-serine. O-Phospho-L-serine + 2-Oxoglutarate <=> 3-Phosphonooxypyruvate + L-Glutamate (R04173, EC 2.6.1.52). Catalysed by phosphoserine aminotransferase: serC (G4G71_21690).
3) O-Phospho-L-serine => L-Serine. O-Phospho-L-serine + H2O <=> L-Serine + Orthophosphate (R00582, EC 3.1.3.3). Catalysed by phosphoserine phosphatase: serB (G4G71_05865); phosphoserine / homoserine phosphotransferase: thrH (G4G71_22660).

Reaction sequence 8:
1) Acetyl-CoA <=> Acetyl phosphate. Acetyl-CoA + Orthophosphate <=> CoA + Acetyl phosphate (R00230, EC 2.3.1.8). Catalysed by phosphate acetyltransferase: pta (G4G71_08510).
2) Acetyl phosphate <=> Acetate. ATP + Acetate <=> ADP + Acetyl phosphate (R00315, EC 2.7.2.1). Catalysed by acetate kinase: G4G71_08515.

Reaction sequence 9 (genes listed for only part of it):
1) CO2 + D-Ribulose 1,5-bisphosphate => 3-Phospho-D-glycerate. Reaction R00024. No gene is listed for this step.
2) 3-Phospho-D-glycerate <=> 3-Phospho-D-glyceroyl phosphate. Reaction R01512 (G4G71_05420), as in step 3 of reaction sequence 2.
3) 3-Phospho-D-glyceroyl phosphate <=> D-Glyceraldehyde 3-phosphate. Reaction R01061 (G4G71_20225, gap), as in step 2 of reaction sequence 2.
4) D-Glyceraldehyde 3-phosphate <=> Glycerone phosphate. Reaction R01015 (G4G71_07335), as in step 1 of reaction sequence 2.
5) D-Glyceraldehyde 3-phosphate + Glycerone phosphate <=> D-Fructose 1,6-bisphosphate. D-Fructose 1,6-bisphosphate <=> Glycerone phosphate + D-Glyceraldehyde 3-phosphate (R01068, EC 4.1.2.13). Catalysed by fructose-bisphosphate aldolase, class II: fba (G4G71_05430).
6) D-Fructose 1,6-bisphosphate => D-Fructose 6-phosphate. D-Fructose 1,6-bisphosphate + H2O <=> D-Fructose 6-phosphate + Orthophosphate (R00762, EC 3.1.3.11). Catalysed by fructose-1,6-bisphosphatase I: G4G71_05145.
7) D-Fructose 6-phosphate + D-Glyceraldehyde 3-phosphate <=> D-Erythrose 4-phosphate + D-Xylulose 5-phosphate. Reaction R01067 (tkt), as in step 1 of reaction sequence 4.
8) D-Erythrose 4-phosphate + Glycerone phosphate => Sedoheptulose 1,7-bisphosphate. Sedoheptulose 1,7-bisphosphate <=> Glycerone phosphate + D-Erythrose 4-phosphate (R01829, EC 4.1.2.13). Catalysed by fructose-bisphosphate aldolase, class II: fba.
9) From the product of step 7: D-Erythrose 4-phosphate + D-Fructose 6-phosphate <=> Sedoheptulose 7-phosphate + D-Glyceraldehyde 3-phosphate. Reaction R08575 (tal), as in step 2 of reaction sequence 4.
10) From the product of step 8: Sedoheptulose 1,7-bisphosphate => Sedoheptulose 7-phosphate. Reaction R01845. No gene is listed for this step.
11) Sedoheptulose 7-phosphate + D-Glyceraldehyde 3-phosphate <=> D-Ribose 5-phosphate + D-Xylulose 5-phosphate. Reaction R01641 (tkt), as in step 3 of reaction sequence 4.
12) D-Ribose 5-phosphate <=> D-Ribulose 5-phosphate. Reaction R01056 (rpiA), as in step 5 of reaction sequence 4.
13) From the product of step 11: D-Xylulose 5-phosphate <=> D-Ribulose 5-phosphate. Reaction R01529 (rpe), as in step 4 of reaction sequence 4.
14) D-Ribulose 5-phosphate => D-Ribulose 1,5-bisphosphate. Reaction R01523. No gene is listed for this step.

Reaction sequence 10 (genes listed for only part of it):
1) beta-D-Glucose 6-phosphate => D-Glucono-1,5-lactone 6-phosphate. Reaction R02736 (G4G71_03410, zwf), as in step 1 of reaction sequence 5. Alternatively: beta-D-Glucose 6-phosphate + NAD+ <=> D-Glucono-1,5-lactone 6-phosphate + NADH + H+ (R10907, EC 1.1.1.363). Catalysed by glucose-6-phosphate 1-dehydrogenase: G4G71_03410, zwf.
2) D-Glucono-1,5-lactone 6-phosphate => 6-Phospho-D-gluconate. Reaction R02035 (pgl), as in step 2 of reaction sequence 5.
3) 6-Phospho-D-gluconate => D-Ribulose 5-phosphate. Reaction R01528 or R10221. No gene is listed for this step.
4) D-Ribulose 5-phosphate <=> D-Xylulose 5-phosphate. Reaction R01529 (rpe), as in step 4 of reaction sequence 4.
5) From the product of step 3: D-Ribulose 5-phosphate <=> D-Ribose 5-phosphate. Reaction R01056 (rpiA), as in step 5 of reaction sequence 4.
6) D-Ribose 5-phosphate + D-Xylulose 5-phosphate <=> Sedoheptulose 7-phosphate + D-Glyceraldehyde 3-phosphate. Reaction R01641 (tkt), as in step 3 of reaction sequence 4.
7) Sedoheptulose 7-phosphate + D-Glyceraldehyde 3-phosphate <=> D-Erythrose 4-phosphate + D-Fructose 6-phosphate. Reaction R08575 (tal), as in step 2 of reaction sequence 4.
8) D-Erythrose 4-phosphate + D-Xylulose 5-phosphate <=> D-Fructose 6-phosphate + D-Glyceraldehyde 3-phosphate. Reaction R01067 (tkt), as in step 1 of reaction sequence 4.
9) D-Fructose 6-phosphate <=> alpha-D-Glucose 6-phosphate. alpha-D-Glucose 6-phosphate <=> D-Fructose 6-phosphate (R13199, EC 5.3.1.9). Catalysed by glucose-6-phosphate isomerase: pgi (G4G71_07445).
10) alpha-D-Glucose 6-phosphate <=> beta-D-Glucose 6-phosphate (R02739, EC 5.3.1.9). Catalysed by glucose-6-phosphate isomerase: pgi.

Reaction sequence 11 (genes listed for only part of it):
1) Glycine => L-Serine. 5,10-Methylenetetrahydrofolate + Glycine + H2O <=> Tetrahydrofolate + L-Serine (R00945, EC 2.1.2.1). Catalysed by glycine hydroxymethyltransferase: G4G71_03540, G4G71_27945.
2) L-Serine => Hydroxypyruvate. Reaction R00588. No gene is listed for this step.
3) Hydroxypyruvate => D-Glycerate. D-Glycerate + NAD+ <=> Hydroxypyruvate + NADH + H+ (R01388, EC 1.1.1.29). Catalysed by glycerate dehydrogenase: G4G71_08435.
4) D-Glycerate => 2-Phospho-D-glycerate. D-Glycerate + ATP <=> 2-Phospho-D-glycerate + ADP (R08572, EC 2.7.1.165). Catalysed by glycerate 2-kinase: G4G71_23355.
5) 2-Phospho-D-glycerate <=> Phosphoenolpyruvate. Reaction R00658 (eno), as in step 5 of reaction sequence 2.
6) Phosphoenolpyruvate => Oxaloacetate. Orthophosphate + Oxaloacetate <=> H2O + Phosphoenolpyruvate + CO2 (R00345, EC 4.1.1.31). Catalysed by phosphoenolpyruvate carboxylase: ppc (G4G71_24930).
7) Oxaloacetate <=> (S)-Malate. Reaction R00342. No gene is listed for this step.
8) (S)-Malate => L-Malyl-CoA. Reaction R01256. No gene is listed for this step.
9) L-Malyl-CoA <=> Glyoxylate. Reaction R00473. No gene is listed for this step.
10) Glyoxylate => Glycine. Reaction R00588. No gene is listed for this step.

Reaction sequence 12 (genes listed for only part of it):
1) Acetyl-CoA + Oxaloacetate <=> Citrate. Reaction R00351 (gltA, G4G71_12860, prpC), as in step 1 of reaction sequence 1.
2) Citrate => cis-Aconitate. Reaction R01325 (acnA, acnB), as in step 2 of reaction sequence 1.
3) cis-Aconitate => Isocitrate. Reaction R01900 (acnA, acnB), as in step 2 of reaction sequence 1.
4) Isocitrate => Glyoxylate. Isocitrate <=> Succinate + Glyoxylate (R00479, EC 4.1.3.1). Catalysed by isocitrate/methylisocitrate lyase: G4G71_14325.
5) Acetyl-CoA + Glyoxylate <=> (S)-Malate. (S)-Malate + CoA <=> Acetyl-CoA + H2O + Glyoxylate (R00472, EC 2.3.3.9). Catalysed by malate synthase: G4G71_00195.
6) (S)-Malate <=> Oxaloacetate. Reaction R00342. No gene is listed for this step.

Further reactions:
- Acetyl-CoA => Malonyl-CoA. ATP + Acetyl-CoA + HCO3- <=> ADP + Orthophosphate + Malonyl-CoA (R00742, EC 6.4.1.2). Catalysed by acetyl-CoA carboxylase, biotin carboxylase subunit: accC (G4G71_06395); acetyl-CoA carboxylase carboxyl transferase subunit alpha: accA (G4G71_24615); acetyl-CoA carboxylase carboxyl transferase subunit beta: G4G71_20710; acetyl-CoA carboxylase biotin carboxyl carrier protein: G4G71_06400.
- 3-Hydroxypropionyl-CoA => Propenoyl-CoA. 3-Hydroxypropionyl-CoA <=> Propenoyl-CoA + H2O (R03045, EC 4.2.1.17). Catalysed by 3-hydroxyacyl-CoA dehydrogenase / enoyl-CoA hydratase / 3-hydroxybutyryl-CoA epimerase: G4G71_22750; 3-hydroxyacyl-CoA dehydrogenase / enoyl-CoA hydratase / 3-hydroxybutyryl-CoA epimerase / enoyl-CoA isomerase: fadB (G4G71_20295).
- Crotonoyl-CoA <=> (S)-3-Hydroxybutanoyl-CoA. (S)-3-Hydroxybutanoyl-CoA <=> Crotonoyl-CoA + H2O (R03026, EC 4.2.1.17). Catalysed by 3-hydroxyacyl-CoA dehydrogenase / enoyl-CoA hydratase / 3-hydroxybutyryl-CoA epimerase: G4G71_22750; 3-hydroxyacyl-CoA dehydrogenase / enoyl-CoA hydratase / 3-hydroxybutyryl-CoA epimerase / enoyl-CoA isomerase: fadB.
- (S)-3-Hydroxybutanoyl-CoA <=> Acetoacetyl-CoA. (S)-3-Hydroxybutanoyl-CoA + NAD+ <=> Acetoacetyl-CoA + NADH + H+ (R01975, EC 1.1.1.35). Catalysed by 3-hydroxyacyl-CoA dehydrogenase / enoyl-CoA hydratase / 3-hydroxybutyryl-CoA epimerase: G4G71_22750; 3-hydroxyacyl-CoA dehydrogenase / enoyl-CoA hydratase / 3-hydroxybutyryl-CoA epimerase / enoyl-CoA isomerase: fadB; 3-hydroxyacyl-CoA dehydrogenase: G4G71_02450, G4G71_12545.
- Acetoacetyl-CoA <=> Acetyl-CoA. 2 Acetyl-CoA <=> CoA + Acetoacetyl-CoA (R00238, EC 2.3.1.16, 2.3.1.9). Catalysed by acetyl-CoA C-acetyltransferase: G4G71_06765, G4G71_07430, G4G71_08450, G4G71_08590, G4G71_11965, G4G71_12540, G4G71_14985, G4G71_17145, G4G71_22755.
- Pyruvate => Phosphoenolpyruvate. ATP + Pyruvate + H2O <=> AMP + Phosphoenolpyruvate + Orthophosphate (R00199, EC 2.7.9.2). Catalysed by pyruvate, water dikinase: ppsA (G4G71_22585).
- (R)-3-Hydroxybutanoyl-CoA <=> Crotonoyl-CoA. (R)-3-Hydroxybutanoyl-CoA <=> Crotonoyl-CoA + H2O (R03027, EC 4.2.1.55). Catalysed by 3-hydroxybutyryl-CoA dehydratase: G4G71_09820.
- Pyruvate => Oxaloacetate. ATP + Pyruvate + HCO3- <=> ADP + Orthophosphate + Oxaloacetate (R00344, EC 6.4.1.1). Catalysed by pyruvate carboxylase subunit A: G4G71_03430; pyruvate carboxylase subunit B: oadA (G4G71_03435).
- alpha-D-Glucose => alpha-D-Glucose 6-phosphate. ATP + alpha-D-Glucose <=> ADP + alpha-D-Glucose 6-phosphate (R01786, EC 2.7.1.2). Catalysed by glucokinase: G4G71_23725.
- Hydrogen peroxide => Oxygen. 2 Hydrogen peroxide <=> Oxygen + 2 H2O (R00009, EC 1.11.1.6). Catalysed by catalase: katE (G4G71_15675), G4G71_16275, G4G71_29210.
- Acetate => Acetyl-CoA. ATP + Acetate + CoA <=> AMP + Diphosphate + Acetyl-CoA (R00235, EC 6.2.1.1). Catalysed by acetyl-CoA synthetase: acs (G4G71_07440), G4G71_11955, acs (G4G71_21585).
- 10-Formyltetrahydrofolate => 5,10-Methenyltetrahydrofolate. 5,10-Methenyltetrahydrofolate + H2O <=> 10-Formyltetrahydrofolate + H+ (R01655, EC 3.5.4.9). Catalysed by methylenetetrahydrofolate dehydrogenase (NADP+) / methenyltetrahydrofolate cyclohydrolase: folD (G4G71_22450).
- 5,10-Methenyltetrahydrofolate => 5,10-Methylenetetrahydrofolate. 5,10-Methylenetetrahydrofolate + NADP+ <=> 5,10-Methenyltetrahydrofolate + NADPH (R01220, EC 1.5.1.5). Catalysed by methylenetetrahydrofolate dehydrogenase (NADP+) / methenyltetrahydrofolate cyclohydrolase: folD.
- 5,10-Methylenetetrahydrofolate => 5-Methyltetrahydrofolate. 5-Methyltetrahydrofolate + NAD+ <=> 5,10-Methylenetetrahydrofolate + NADH + H+ (R07168, EC 1.5.1.54). Catalysed by methylenetetrahydrofolate reductase (NADH): metF (G4G71_05300).
- Propanoyl-CoA => Propenoyl-CoA. Electron-transferring flavoprotein + Propanoyl-CoA <=> Reduced electron-transferring flavoprotein + Propenoyl-CoA (R04432, EC 1.3.8.1). Catalysed by butyryl-CoA dehydrogenase: G4G71_11970.
- 3-Oxopropanoate => Acetyl-CoA. 3-Oxopropanoate + CoA + NAD+ <=> Acetyl-CoA + CO2 + NADH + H+ (R00705, EC 1.2.1.18, 1.2.1.27). Catalysed by malonate-semialdehyde dehydrogenase (acetylating) / methylmalonate-semialdehyde dehydrogenase: G4G71_02075, G4G71_14745.
- 3-Oxopropanoate => Acetyl-CoA. 3-Oxopropanoate + CoA + NADP+ <=> Acetyl-CoA + CO2 + NADPH + H+ (R00706, EC 1.2.1.18). Catalysed by malonate-semialdehyde dehydrogenase (acetylating) / methylmalonate-semialdehyde dehydrogenase: G4G71_02075, G4G71_14745.
- Oxaloacetate => Phosphoenolpyruvate. ATP + Oxaloacetate <=> ADP + Phosphoenolpyruvate + CO2 (R00341, EC 4.1.1.49). Catalysed by phosphoenolpyruvate carboxykinase (ATP): G4G71_04730.
- (S)-Malate <=> Pyruvate + CO2. (S)-Malate + NADP+ <=> Pyruvate + CO2 + NADPH + H+ (R00216, EC 1.1.1.40). Catalysed by malate dehydrogenase (oxaloacetate-decarboxylating)(NADP+): G4G71_00330.
- L-Serine => O-Acetyl-L-serine. L-Serine + Acetyl-CoA <=> O-Acetyl-L-serine + CoA (R00586, EC 2.3.1.30). Catalysed by serine O-acetyltransferase: cysE (G4G71_09365), G4G71_15500.
- D-Ribose 5-phosphate <=> 5-Phospho-alpha-D-ribose 1-diphosphate. ATP + D-Ribose 5-phosphate <=> AMP + 5-Phospho-alpha-D-ribose 1-diphosphate (R01049, EC 2.7.6.1). Catalysed by ribose-phosphate pyrophosphokinase: G4G71_07865.
- Pyruvate => Acetyl-CoA. Pyruvate + CoA + NAD+ <=> Acetyl-CoA + CO2 + NADH + H+ (R00209, EC 1.2.1.104). Catalysed by pyruvate dehydrogenase E1 component: aceE (G4G71_05605), aceE (G4G71_18730); dihydrolipoyl dehydrogenase: lpdA; pyruvate dehydrogenase E2 component (dihydrolipoyllysine-residue acetyltransferase): aceF (G4G71_05600), aceF (G4G71_18735).
- Crotonoyl-CoA => Butanoyl-CoA. Butanoyl-CoA + NAD+ <=> Crotonoyl-CoA + NADH + H+ (R01171, EC 1.3.1.44). Catalysed by enoyl-[acyl-carrier protein] reductase / trans-2-enoyl-CoA reductase (NAD+): G4G71_19995.
- Butanoyl-CoA => Crotonoyl-CoA. Butanoyl-CoA + FAD <=> FADH2 + Crotonoyl-CoA (R01175, EC 1.3.8.1). Catalysed by butyryl-CoA dehydrogenase: G4G71_11970.
- (S)-3-Hydroxybutanoyl-CoA <=> Acetoacetyl-CoA. (S)-3-Hydroxybutanoyl-CoA + NADP+ <=> Acetoacetyl-CoA + NADPH + H+ (R01976, EC 1.1.1.157). Catalysed by 3-hydroxybutyryl-CoA dehydrogenase: G4G71_02480, paaC (G4G71_14910), G4G71_16415.
- D-Glyceraldehyde 3-phosphate => 3-Phospho-D-glycerate. D-Glyceraldehyde 3-phosphate + NADP+ + H2O <=> 3-Phospho-D-glycerate + NADPH + H+ (R01058, EC 1.2.1.9). Catalysed by glyceraldehyde-3-phosphate dehydrogenase (NADP+): G4G71_16175.
- 2-Oxoglutarate => Succinyl-CoA. 2-Oxoglutarate + CoA + NAD+ <=> Succinyl-CoA + CO2 + NADH + H+ (R08549, EC 1.2.1.105). Catalysed by 2-oxoglutarate dehydrogenase E1 component: G4G71_12230; dihydrolipoyl dehydrogenase: lpdA; 2-oxoglutarate dehydrogenase E2 component (dihydrolipoamide succinyltransferase): odhB.
- alpha-D-Glucose 6-phosphate <=> beta-D-Fructose 6-phosphate (R02740, EC 5.3.1.9). Catalysed by glucose-6-phosphate isomerase: pgi.
- L-Serine => Ammonia + Pyruvate. L-Serine <=> Pyruvate + Ammonia (R00220, EC 4.3.1.17, 4.3.1.19). Catalysed by L-serine dehydratase: G4G71_03110, G4G71_25755; threonine dehydratase: eutB (G4G71_02715), ilvA (G4G71_04595).
- Ammonia => Carbamoyl phosphate. ATP + Ammonia + HCO3- <=> ADP + Carbamoyl phosphate + H2O (R00150, EC 2.7.2.2). Catalysed by carbamate kinase: arcC (G4G71_04835).
- Formate => CO2. Formate + NAD+ <=> H+ + CO2 + NADH (R00519, EC 1.17.1.9). Catalysed by formate dehydrogenase major subunit: fdnG (G4G71_06570), fdhF (G4G71_13015); formate dehydrogenase iron-sulfur subunit: fdxH (G4G71_06575), G4G71_13020; formate dehydrogenase subunit delta: G4G71_13010; formate dehydrogenase subunit gamma: G4G71_06580, G4G71_13025.
- D-Gluconic acid => 6-Phospho-D-gluconate. ATP + D-Gluconic acid <=> ADP + 6-Phospho-D-gluconate (R01737, EC 2.7.1.12). Catalysed by gluconokinase: G4G71_16165.
- Formaldehyde => Formate. S-Formylglutathione + H2O <=> Formate + Glutathione (R00527, EC 3.1.2.12). Catalysed by S-formylglutathione hydrolase: fghA (G4G71_24560).
- Formaldehyde => Formate. Formaldehyde + NAD+ + H2O <=> Formate + NADH + H+ (R00604, EC 1.2.1.46). Catalysed by glutathione-independent formaldehyde dehydrogenase: fdhA (G4G71_03510), fdhA (G4G71_19635).
- Formaldehyde => Formate. S-(Hydroxymethyl)glutathione + NAD+ <=> S-Formylglutathione + NADH + H+ (R06983, EC 1.1.1.284). Catalysed by S-(hydroxymethyl)glutathione dehydrogenase / alcohol dehydrogenase: G4G71_17070, G4G71_24565.
- Formaldehyde => 5,10-Methylenetetrahydromethanopterin. 5,6,7,8-Tetrahydromethanopterin + Formaldehyde <=> 5,10-Methylenetetrahydromethanopterin + H2O (R08058, EC 4.2.1.147). Catalysed by 5,6,7,8-tetrahydromethanopterin hydro-lyase: fae (G4G71_08165).

The pathway described above: Carbon metabolism - Pseudomonas multiresinivorans
KEGG pathway pmui01200
Class: Pathway map

Carbon metabolism is the most basic aspect of life. This map presents an overall view of central carbon metabolism, where the number of carbons is shown for each compound denoted by a circle, excluding a cofactor (CoA, CoM, THF, or THMPT) that is replaced by an asterisk. The map contains carbon utilization pathways of glycolysis (map00010), pentose phosphate pathway (map00030), and citrate cycle (map00020), and six known carbon fixation pathways (map00710 and map00720) as well as some pathways of methane metabolism (map00680). The six carbon fixation pathways are: (1) reductive pentose phosphate cycle (Calvin cycle) in plants and cyanobacteria that perform oxygenic photosynthesis, (2) reductive citrate cycle in photosynthetic green sulfur bacteria and some chemolithoautotrophs, (3) 3-hydroxypropionate bi-cycle in photosynthetic green nonsulfur bacteria, two variants of 4-hydroxybutyrate pathways in Crenarchaeota called (4) hydroxypropionate-hydroxybutyrate cycle and (5) dicarboxylate-hydroxybutyrate cycle, and (6) reductive acetyl-CoA pathway in methanogenic bacteria.

Modules complete in this genome:
- Serine biosynthesis, glycerate-3P => serine (M00020)
- Cysteine biosynthesis, serine => cysteine (M00021)
- Citrate cycle, first carbon oxidation, oxaloacetate => 2-oxoglutarate (M00010)
- Citrate cycle, second carbon oxidation, 2-oxoglutarate => oxaloacetate (M00011)
- Glycolysis, core module involving three-carbon compounds (M00002)
- PRPP biosynthesis, ribose-5P => PRPP (M00005)
- Pentose phosphate pathway, non-oxidative phase, fructose-6P => ribose-5P (M00007)
- Entner-Doudoroff pathway, glucose-6P => glyceraldehyde-3P + pyruvate (M00008)
- Citrate cycle (TCA cycle, Krebs cycle) (M00009)
- Glycine cleavage system (M00621)
- Phosphate acetyltransferase-acetate kinase pathway, acetyl-CoA => acetate (M00579)
- Pyruvate oxidation, pyruvate => acetyl-CoA (M00307)
- Methylcitrate cycle (M00982)
